# Cardiolipin Biosynthesis CL(11:0/11:0/i-14:0/17:0) (PW184524)

Organism: Homo sapiens
Category: Metabolic

## Description
Cardiolipin (CL) is an important component of the inner mitochondrial membrane where it constitutes about 20% of the total lipid composition. It is essential for the optimal function of numerous enzymes that are involved in mitochondrial energy metabolism (Wikipedia). Cardiolipin biosynthesis occurs mainly in the mitochondria, but there also exists an alternative synthesis route for CDP-diacylglycerol that takes place in the endoplasmic reticulum. This second route may supplement this pathway. All membrane-localized enzymes are coloured dark green in the image. First, dihydroxyacetone phosphate (or glycerone phosphate) from glycolysis is used by the cytosolic enzyme glycerol-3-phosphate dehydrogenase [NAD(+)] to synthesize sn-glycerol 3-phosphate. Second, the mitochondrial outer membrane enzyme glycerol-3-phosphate acyltransferase esterifies an acyl-group to the sn-1 position of sn-glycerol 3-phosphate to form 1-acyl-sn-glycerol 3-phosphate (lysophosphatidic acid or LPA). Third, the enzyme 1-acyl-sn-glycerol-3-phosphate acyltransferase converts LPA into phosphatidic acid (PA or 1,2-diacyl-sn-glycerol 3-phosphate) by esterifying an acyl-group to the sn-2 position of the glycerol backbone. PA is then transferred to the inner mitochondrial membrane to continue cardiolipin synthesis. Fourth, magnesium-dependent phosphatidate cytidylyltransferase catalyzes the conversion of PA into CDP-diacylglycerol. Fifth, CDP-diacylglycerol--glycerol-3-phosphate 3-phosphatidyltransferase synthesizes phosphatidylglycerophosphate (PGP). Sixth, phosphatidylglycerophosphatase and protein-tyrosine phosphatase dephosphorylates PGP to form phosphatidylglycerol (PG). Last, cardiolipin synthase catalyzes the synthesis of cardiolipin by transferring a phosphatidyl group from a second CDP-diacylglycerol to PG. It requires a divalent metal cation cofactor.

## Reactions among these elements
1. Dihydroxyacetone phosphate + NADH => Glycerol 3-phosphate + NAD; catalysed by Glycerol-3-phosphate dehydrogenase [NAD(+)], cytoplasmic (GPD1)

## Proteins
Glycerol-3-phosphate dehydrogenase [NAD(+)], cytoplasmic (GPD1, P21695); 1-Acyl-sn-glycerol-3-phosphate acyltransferase epsilon (AGPAT5, Q9NUQ2); Phosphatidate cytidylyltransferase 2 (CDS2, O95674); CDP-diacylglycerol--glycerol-3-phosphate 3-phosphatidyltransferase, mitochondrial (PGS1, Q32NB8); Phosphatidylglycerophosphatase and protein-tyrosine phosphatase 1 (PTPMT1, Q8WUK0); Cardiolipin synthase (CRLS1, Q9UJA2); Glycerol-3-phosphate acyltransferase

## Genes in the diagram
GPAM

## Metabolites
Coenzyme A; Cytidine monophosphate; Cytidine triphosphate; Dihydroxyacetone phosphate; Glycerol 3-phosphate; Hydrogen Ion; NAD; NADH; PG(16:0/16:0); Phosphate; Pyrophosphate; Undecanoyl-CoA; Water

## References
PMID 16678169, PMID 21173190, PMID 22409430, PMID 18238778